Cardiolipin Biosynthesis CL(18:2(9Z,12Z)/20:5(5Z,8Z,11Z,14Z,17Z)/16:0/22:5(4Z,7Z,10Z,13Z,16Z)) (SMP0218324)

Organism: Homo sapiens
Category: Metabolite Pathway / Metabolic

Description
Cardiolipin (CL) is an important component of the inner mitochondrial membrane where it constitutes about 20% of the total lipid composition. It is essential for the optimal function of numerous enzymes that are involved in mitochondrial energy metabolism (Wikipedia). Cardiolipin biosynthesis occurs mainly in the mitochondria, but there also exists an alternative synthesis route for CDP-diacylglycerol that takes place in the endoplasmic reticulum. This second route may supplement this pathway. All membrane-localized enzymes are coloured dark green in the image. First, dihydroxyacetone phosphate (or glycerone phosphate) from glycolysis is used by the cytosolic enzyme glycerol-3-phosphate dehydrogenase [NAD(+)] to synthesize sn-glycerol 3-phosphate. Second, the mitochondrial outer membrane enzyme glycerol-3-phosphate acyltransferase esterifies an acyl-group to the sn-1 position of sn-glycerol 3-phosphate to form 1-acyl-sn-glycerol 3-phosphate (lysophosphatidic acid or LPA). Third, the enzyme 1-acyl-sn-glycerol-3-phosphate acyltransferase converts LPA into phosphatidic acid (PA or 1,2-diacyl-sn-glycerol 3-phosphate) by esterifying an acyl-group to the sn-2 position of the glycerol backbone. PA is then transferred to the inner mitochondrial membrane to continue cardiolipin synthesis. Fourth, magnesium-dependent phosphatidate cytidylyltransferase catalyzes the conversion of PA into CDP-diacylglycerol. Fifth, CDP-diacylglycerol--glycerol-3-phosphate 3-phosphatidyltransferase synthesizes phosphatidylglycerophosphate (PGP). Sixth, phosphatidylglycerophosphatase and protein-tyrosine phosphatase dephosphorylates PGP to form phosphatidylglycerol (PG). Last, cardiolipin synthase catalyzes the synthesis of cardiolipin by transferring a phosphatidyl group from a second CDP-diacylglycerol to PG. It requires a divalent metal cation cofactor.

References
PMID 16678169, PMID 21173190, PMID 22409430, PMID 18238778, PMID 16460752, PMID 24549054, PMID 7772607, PMID 14702039, PMID 17974005